A KEGG organism pathway
Organism: Thermoanaerobacterium sp. RBIITD (Prokaryotes > Bacteria > Clostridia > Thermoanaerobacterium)
Genes are placed on KEGG's reference pathway by orthology. The organism may not use every step.
Only part of this genome's gene assignments is listed here.

## Reactions
- Sulfate => Adenylyl sulfate. ATP + Sulfate <=> Diphosphate + Adenylyl sulfate (R00529, EC 2.7.7.4). Catalysed by sulfate adenylyltransferase subunit 2: SAMN05660242_2472.

The pathway described above: Sulfur cycle - Thermoanaerobacterium sp. RBIITD
KEGG pathway thed01320
Class: Pathway map

Sulfur is one of the six most common chemical elements CHNOPS that constitute living organisms. This map shows a biogeochemical cycle of sulfur compounds and how different microorganisms are responsible for chemical transformations under different environments including atmospheric, hydrospheric and lithospheric environments. Details of chemical reactions and responsible enzymes are shown in map00920 for Sulfur metabolism. Here chemical transformations are represented by KEGG modules, including sulfur reduction from elemental sulfur to hydrogen sulfide by sulfur-reducing bacteria and archaea, sulfide oxidation from hydrogen sulfide to elemental sulfur by sulfur-oxidizing phototrophs, sulfur oxidataion from thiosulfate to sulfate by sulfur-oxidizing chemotrophs, dissimilatory sulfate reduction by sulfate-reducing bacteria and archaea, and assimilatory sulfate reduction by both prokaryotes and eukaryotes excluding animals.

## Modules complete in this genome
- Cysteine biosynthesis, serine => cysteine (M00021)
